AGORA2 Staphylococcus epidermidis NIHLM037: Flavonoid, isoflavonoid, and polyphenol metabolism
Organism: Staphylococcus epidermidis NIHLM037
16 reactions and 18 genes.

1. S-Adenosyl-L-methionine:zymosterol C-methyltransferase (AMZMT)
   S-Adenosyl-L-methionine + zymosterol ⇌ S-Adenosyl-L-homocysteine + Fecosterol + H+  (cytosol)
   Genes: HMPREF9984_RS06840 or WP_002499425.1

2. S-Adenosyl-L-methionine: Cycloartenol Methyltransferase (CARTNLMT)
   S-Adenosyl-L-methionine + Cycloartenol ⇌ 24-Methylenecycloartanol + S-Adenosyl-L-homocysteine + H+  (cytosol)
   Genes: HMPREF9984_RS06840 or WP_002499425.1

3. S-adenosyl-L-methionine:16-methoxy-2,3-dihydro-3-hydroxytabersonine N-methyltransferase (MDHHTMT)
   16-Methoxy-2,3-dihydro-3-hydroxytabersonine + S-Adenosyl-L-methionine ⇌ S-Adenosyl-L-homocysteine + Deacetoxyvindoline + H+  (cytosol)
   Genes: WP_002475645.1 or HMPREF9984_RS04500

4. Deoxylimonate A-ring-lactonohydrolase (DOLH)
   Deoxylimonate + H2O ⇌ Deoxylimononic acid D-ring-lactone + H+  (cytosol)
   Genes: HMPREF9984_RS05355 or WP_002446716.1 or HMPREF9984_RS09565 or WP_002491360.1 or HMPREF9984_RS00020 or WP_002457339.1

5. hydroxycinnamoyl-CoA:anthocyanidin 3,5-diglucoside 5-O-glucoside-6-O-hydroxycinnamoyltransferase (HCCOAHCLT)
   Caffeoyl-CoA + Pelargonidin 3,5-di-beta-D-glucoside ⇌ CoA + H+ + Pelargonidin 3-glucoside 5-caffeoylglucoside  (cytosol)
   Genes: HMPREF9984_RS00690

6. hydroxycinnamoyl-CoA:anthocyanidin 3,5-diglucoside 5-O-glucoside-6-O-hydroxycinnamoyltransferase (HCCOAHCMLT)
   Caffeoyl-CoA + Delphinidin 3,5-diglucoside ⇌ CoA + Delphinidin 3-glucoside 5-caffoyl-glucoside + H+  (cytosol)
   Genes: HMPREF9984_RS00690

7. hydroxycinnamoyl-CoA:anthocyanidin 3,5-diglucoside 5-O-glucoside-6-O-hydroxycinnamoyltransferase (HCCOAHCT)
   4-coumaroyl-CoA(4-) + Pelargonidin 3,5-di-beta-D-glucoside ⇌ Pelargonidin 3-O-beta-D-glucoside 5-O-(6-coumaroyl-beta-D-glucoside) + CoA  (cytosol)
   Genes: HMPREF9984_RS00690

8. hydroxycinnamoyl-CoA:anthocyanidin 3,5-diglucoside 5-O-glucoside-6-O-hydroxycinnamoyltransferase (HCLCOAHCT)
   4-coumaroyl-CoA(4-) + Delphinidin 3,5-diglucoside ⇌ Delphinidin 3-O-beta-D-glucoside 5-O-(6-coumaroyl-beta-D-glucoside) + CoA  (cytosol)
   Genes: HMPREF9984_RS00690

9. hydroxycinnamoyl-CoA:anthocyanidin 3,5-diglucoside 5-O-glucoside-6-O-hydroxycinnamoyltransferase (HCMLCOAHCLT)
   Caffeoyl-CoA + Cyanin ⇌ Cyanidin 3-glucoside 5-caffeoylglucoside + CoA + H+  (cytosol)
   Genes: HMPREF9984_RS00690

10. hydroxycinnamoyl-CoA:anthocyanidin 3,5-diglucoside 5-O-glucoside-6-O-hydroxycinnamoyltransferase (HCMLCOAHCT)
   4-coumaroyl-CoA(4-) + Cyanin ⇌ Cyanidin 3-O-beta-D-glucoside 5-O-(6-coumaroyl-beta-D-glucoside) + CoA  (cytosol)
   Genes: HMPREF9984_RS00690

11. 4-Methylumbelliferyl-acetate acylhydrolase (MBFRLAAH)
   4-Methylumbelliferyl acetate + H2O ⇌ Acetate + H+ + Hymecromone  (cytosol)
   Genes: WP_002491663.1

12. (R)-mandelate:NAD+ 2-oxidoreductase (MNDLTOR)
   NAD+ + (R)-Mandelate ⇌ Benzoylformate + H+ + NADH  (cytosol)
   Genes: HMPREF9984_RS07040 or WP_002491002.1

13. (R)-(+)-Citronellal:NAD+ Oxidoreductase (RCTRNLOR)
   H2O + NAD+ + (R)-(+)-Citronellal ⇌ Citronellate + 2 H+ + NADH  (cytosol)
   Genes: HMPREF9984_RS07040 or WP_002491002.1

14. (S)-(-)-Citronellal:NAD+ Oxidoreductase (SCTRNLOR)
   H2O + NAD+ + (S)-3,7-Dimethyloct-6-enal ⇌ Citronellate + 2 H+ + NADH  (cytosol)
   Genes: WP_002491002.1 or HMPREF9984_RS07040

15. violaxanthin-neoxanthin isomerase (epoxide-opening) (VXNTHNNI)
   Violaxanthin ⇌ Neoxanthin  (cytosol)
   Genes: WP_002490737.1 or HMPREF9984_RS07990 or WP_002447182.1 or WP_002491681.1

16. violaxanthin-neoxanthin isomerase (epoxide-opening) (VXTHNNXI)
   9-cis-Neoxanthin ⇌ 9-cis-Violaxanthin  (cytosol)
   Genes: WP_002447182.1 or WP_002491681.1 or HMPREF9984_RS07990 or WP_002490737.1